Alternate Carbon and Nitrogen source, Dipeptide Metabolism in an organism or community that the file does not name
Subsystem of bin_151 (msysbio/microbetag), a genome-scale metabolic model of an organism or community that the file does not name. It holds 5 reactions and 1 gene.
The model file names no subsystems; reactions are grouped by the subsystem or pathway that their identifiers have in BiGG, VMH, KEGG or MetaCyc, so a group may be only a fragment of its pathway.

1. Beta Alaninamide amidohydrolase (BALAMDAH)
   Beta Alaninamide + H2O -> Beta-Alanine + Ammonium  (cytosol)
   Genes: c_000000328462_1

2. Beta alanine L alanine dipeptidase (DALAALAD)
   Beta alanylL alanine + H2O -> D-Alanine + L-Alanine  (cytosol)
   Genes: c_000000328462_1

3. Beta alanine beta alanine dipeptidase (DALADALAD)
   Beta alanyl beta alanine + H2O -> 2 D-Alanine  (cytosol)
   Genes: c_000000328462_1

4. Beta alanine L glycine dipeptidase (DALAGLYD)
   Beta alanylL glycine + H2O -> D-Alanine + Glycine  (cytosol)
   Genes: c_000000328462_1

5. Beta alanine L leucine dipeptidase (DALALEUD)
   Beta alanylL leucine + H2O -> D-Alanine + L-Leucine  (cytosol)
   Genes: c_000000328462_1